Thiamine metabolism in Helicobacter pylori (strain Sat464)
Subsystem of Path2Models BMID000000142474, a genome-scale metabolic model of Helicobacter pylori (strain Sat464). It holds 10 reactions and 7 genes.
The model assigns no subsystems; reactions are grouped by the KEGG pathway of their KEGG reaction, so a group may be only a fragment of its pathway. Arrows are two-way because the pipeline did not curate directions.

- Thiamin triphosphate + ADP <=> ATP + Thiamine diphosphate in the intracellular. ATP:thiamine-diphosphate phosphotransferase (EC 2.7.4.15, 2.7.6.2), encoded by HPSAT_06230.
- H(+) + AMP + Thiamine diphosphate <=> ATP + Thiamine in the intracellular. ATP:thiamine diphosphotransferase (EC 2.7.6.2), encoded by HPSAT_06230.
- H2O + Thiamine <=> H(+) + 4-amino-5-hydroxymethyl-2-methylpyrimidine + 5-(2-hydroxyethyl)-4-methylthiazole in the intracellular. Thiamin hydrolase (EC 3.5.99.2), encoded by HPSAT_06220.
- H(+) + ADP + 4-amino-2-methyl-5-phosphonatomethylpyrimidine(2-) <=> ATP + 4-amino-5-hydroxymethyl-2-methylpyrimidine in the intracellular. ATP:4-amino-5-hydroxymethyl-2-methylpyrimidine 5-phosphotransferase (EC 2.7.1.49), encoded by HPSAT_02500.
- H(+) + ADP + 4-methyl-5-(2-phosphonatooxyethyl)thiazole(2-) <=> ATP + 5-(2-hydroxyethyl)-4-methylthiazole in the intracellular. ATP:4-methyl-5-(2-hydroxyethyl)-thiazole 2-phosphotransferase (EC 2.7.1.50), encoded by HPSAT_02495.
- Thiamin triphosphate + H2O <=> H(+) + Thiamine diphosphate + phosphate in the intracellular. Thiamin-triphosphate phosphohydrolase (EC 3.6.1.28), encoded by HPSAT_06230.
- L-cysteine zwitterion + [Enzyme]-cysteine <=> L-alanine zwitterion + [Enzyme]-S-sulfanylcysteine in the intracellular. L-cysteine:[ThiI] sulfurtransferase (EC 2.8.1.7), encoded by HPSAT_01090.
- 2-Methyl-4-amino-5-hydroxymethylpyrimidine diphosphate + ADP <=> ATP + 4-amino-2-methyl-5-phosphonatomethylpyrimidine(2-) in the intracellular. ATP:4-amino-2-methyl-5-phosphomethylpyrimidine phosphotransferase (EC 2.7.4.7), encoded by HPSAT_02500.
- H(+) + 2-Methyl-4-amino-5-hydroxymethylpyrimidine diphosphate + 4-methyl-5-(2-phosphonatooxyethyl)thiazole(2-) <=> diphosphate(3-) + thiamine(1+) monophosphate(2-) in the intracellular. 2-methyl-4-amino-5-hydroxymethylpyrimidine-diphosphate:4-methyl-5-(2-phosphoethyl)-thiazole 2-methyl-4-aminopyridine-5-methenyltransferase (EC 2.5.1.3), encoded by HPSAT_02505.
- H(+) + pyruvate + D-glyceraldehyde 3-phosphate <=> CO(2) + 1-deoxy-D-xylulose 5-phosphate(2-) in the intracellular. 1-Deoxy-D-xylulose-5-phosphate pyruvate-lyase (carboxylating) (EC 2.2.1.7), encoded by HPSAT_01760.

Genes: HPSAT_06230, HPSAT_06220, HPSAT_01090, HPSAT_02495, HPSAT_02500, HPSAT_02505, HPSAT_01760